One subsystem of Enterobacter-Hormaechei (paromita98/RECONSTRUCTION-OF-GENOME-SCALE-METABOLIC-MODEL), a genome-scale metabolic model of Enterobacter hormaechei: 11 reactions and 6 genes.

reaction | equation | compartment | EC | gene rule | PMID
glycine:oxygen oxidoreductase (deaminating) | H2O + O2 + Glycine => H2O2 + Glyoxalate + NH3 | cytosol | 1.4.3.3 | - | -
D-alanine:oxygen oxidoreductase (deaminating) | H2O + O2 + D-Alanine => Pyruvate + H2O2 + NH3 | cytosol | 1.4.3.3 | - | -
1-Deoxy-D-xylulose-5-phosphate pyruvate-lyase (carboxylating) | H+ + Pyruvate + Glyceraldehyde3-phosphate => CO2 + 1-deoxy-D-xylulose5-phosphate | cytosol | 2.2.1.7, 4.1.3.37 | NZ_CP035385_1_1009373_1007505 | -
thiazole synthase | 1-deoxy-D-xylulose5-phosphate + Iminoglycine + C-terminal Gly-NH-CH(2)-C(O)SH residue => 2 H2O + (2R,5Z)-4-methyl-5-[2-(phosphonatooxy)ethylidene]-2,5-dihydro-1,3-thiazole-2-carboxylate + C-terminal Gly-Gly residue | cytosol | 2.8.1.10 | NZ_CP035385_1_262930_262166 | -
2-(2-carboxy-4-methylthiazol-5-yl)ethyl phosphate isomerase | (2R,5Z)-4-methyl-5-[2-(phosphonatooxy)ethylidene]-2,5-dihydro-1,3-thiazole-2-carboxylate => 2-(2-Carboxy-4-methylthiazol-5-yl)ethyl phosphate | cytosol | 5.3.99.10 | - | -
ATP:[ThiS] adenylyltransferase | ATP + C-terminal Gly-Gly residue => PPi + Adenylated-ThiS-Proteins | cytosol | 2.7.7.73 | NZ_CP035385_1_263871_263125 | -
RXN-9788 | 2 Reducedferredoxin + a ThiI persulfide + Adenylated-ThiS-Proteins => AMP + 2 Oxidizedferredoxin + a [ThiI sulfur-carrier protein]-L-cysteine + C-terminal Gly-NH-CH(2)-C(O)SH residue | cytosol | 2.8.1.7 | NZ_CP035385_1_1994498_1995715 or NZ_CP035385_1_3483196_3481985 or NZ_CP035385_1_3742991_3744181 | -
RXN-9787 | L-Cysteine + a [ThiI sulfur-carrier protein]-L-cysteine => L-Alanine + a ThiI persulfide | cytosol | 2.8.1.7 | NZ_CP035385_1_1994498_1995715 or NZ_CP035385_1_3483196_3481985 or NZ_CP035385_1_3742991_3744181 | -
sarcosine:oxygen oxidoreductase (deaminating) | H2O + O2 + Sarcosine => H2O2 + Glyoxalate + Methanamine | cytosol | 1.4.3.3, 1.4.3.19 | - | -
N-ethylglycine:oxygen oxidoreductase (deaminating) | H2O + O2 + N-Ethylglycine => H2O2 + Glyoxalate + Ethylamine | cytosol | 1.4.3.3, 1.4.3.19 | - | -
glycine oxidase | O2 + Glycine => H+ + H2O2 + Iminoglycine | cytosol | 1.4.3.3, 1.4.3.19 | - | -

Subsystem: thiazole component of thiamine diphosphate biosynthesis II